Biosynthesis of ansamycins in Escherichia coli O6:H1 (strain CFT073 / ATCC 700928 / UPEC)
Subsystem of Path2Models BMID000000141727, a genome-scale metabolic model of Escherichia coli O6:H1 (strain CFT073 / ATCC 700928 / UPEC). It holds 1 reaction and 3 genes.
The model assigns no subsystems; reactions are grouped by the KEGG pathway of their KEGG reaction, so a group may be only a fragment of its pathway. Arrows are two-way because the pipeline did not curate directions.

1. sedoheptulose-7-phosphate:D-glyceraldehyde-3-phosphate glycolaldehydetransferase (MNXR60191_i), EC 2.2.1.-, 2.2.1.1
   sedoheptulose 7-phosphate(2-) + 1-deoxy-1-imino-D-erythrose 4-phosphate <=> 3-amino-3-deoxy-D-fructose 6-phosphate + D-ribose 5-phosphate  (intracellular)
   Genes: c2990 or c3520 or c4759

Genes: c2990, c3520, c4759